methyl ketone biosynthesis (engineered) in an organism or community that the file does not name
Subsystem of Fischerella-sp-NIES-3754 (paromita98/RECONSTRUCTION-OF-GENOME-SCALE-METABOLIC-MODEL), a genome-scale metabolic model of an organism or community that the file does not name. It holds 41 reactions.

1. (S)-3-Hydroxybutanoyl-CoA:NAD+ oxidoreductase (rxn01451_c0), EC 1.1.1.35
   NAD + (S)-3-Hydroxybutyryl-CoA <=> H+ + NADH + Acetoacetyl-CoA  (cytosol)
   KEGG R01975; MetaNetX MNXR100541

2. 3-Hydroxypropionyl-CoA hydro-lyase (rxn02181_c0), EC 4.2.1.116
   3-Hydroxypropanoyl-CoA <=> H2O + Acrylyl-CoA  (cytosol)
   KEGG R03045; MetaNetX MNXR100691

3. 3-Hydroxyisopentyl-CoA hydro-lyase (rxn02888_c0), EC 4.2.1.17
   3-Hydroxyisovaleryl-CoA <=> H2O + H+ + Dimethylacryloyl-CoA  (cytosol)
   KEGG R04137; MetaNetX MNXR97882

4. (S)-3-Hydroxydodecanoyl-CoA hydro-lyase (rxn02911_c0), EC 4.2.1.74
   (S)-3-Hydroxydodecanoyl-CoA <=> H2O + (2E)-Dodecenoyl-CoA  (cytosol)
   KEGG R04170; MetaNetX MNXR97890

5. (2S,3S)-3-Hydroxy-2-methylbutanoyl-CoA hydro-liase (rxn02934_c0), EC 4.2.1.17
   2-methyl-3-hydroxy-butyryl-CoA <=> H2O + Tiglyl-CoA  (cytosol)
   KEGG R04204; MetaNetX MNXR97894

6. Enoyl-CoA-hydratase-1 (rxn13450_c0), EC 4.2.1.17
   H2O + H+ + Tiglyl-CoA <=> 3-Hydroxy-2-methyl-butyryl-CoA  (cytosol)

7. (S)-3-Hydroxyisobutyryl-CoA hydro-lyase (rxn02949_c0), EC 4.2.1.17
   H2O + Methacrylyl-CoA <=> (S)-3-Hydroxyisobutyryl-CoA  (cytosol)
   MetaNetX MNXR97885

8. (S)-3-Hydroxyhexadecanoyl-CoA:NAD+ oxidoreductase (rxn03239_c0), EC 1.1.1.35
   NAD + (S)-3-Hydroxyhexadecanoyl-CoA <=> H+ + NADH + 3-Oxopalmitoyl-CoA  (cytosol)
   KEGG R04737; MetaNetX MNXR100548

9. (S)-3-Hydroxyhexadecanoyl-CoA hydro-lyase (rxn03240_c0), EC 4.2.1.74
   (S)-3-Hydroxyhexadecanoyl-CoA <=> H2O + (2E)-Hexadecenoyl-CoA  (cytosol)
   KEGG R04738; MetaNetX MNXR97892

10. (S)-3-Hydroxydodecanoyl-CoA:NAD+ oxidoreductase (rxn03242_c0), EC 1.1.1.35
   NAD + (S)-3-Hydroxydodecanoyl-CoA <=> H+ + NADH + 3-Oxododecanoyl-CoA  (cytosol)
   KEGG R04741; MetaNetX MNXR100546

11. (S)-Hydroxydecanoyl-CoA:NAD+ oxidoreductase (rxn03244_c0), EC 1.1.1.35
   NAD + (S)-Hydroxydecanoyl-CoA <=> H+ + NADH + 3-Oxodecanoyl-CoA  (cytosol)
   KEGG R04743; MetaNetX MNXR100545

12. (S)-Hydroxydecanoyl-CoA hydro-lyase (rxn03245_c0), EC 4.2.1.74
   (S)-Hydroxydecanoyl-CoA <=> H2O + (2E)-Decenoyl-CoA  (cytosol)
   KEGG R04744; MetaNetX MNXR97889

13. (S)-Hydroxyoctanoyl-CoA:NAD+ oxidoreductase (rxn03246_c0), EC 1.1.1.35
   NAD + (S)-Hydroxyoctanoyl-CoA <=> H+ + NADH + 3-Oxooctanoyl-CoA  (cytosol)
   KEGG R04745; MetaNetX MNXR100544

14. (S)-Hydroxyoctanoyl-CoA hydro-lyase (rxn03247_c0), EC 4.2.1.74
   (S)-Hydroxyoctanoyl-CoA <=> H2O + (2E)-Octenoyl-CoA  (cytosol)
   KEGG R04746; MetaNetX MNXR97888

15. (S)-Hydroxyhexanoyl-CoA:NAD+ oxidoreductase (rxn03249_c0), EC 1.1.1.35
   NAD + (S)-Hydroxyhexanoyl-CoA <=> H+ + NADH + 3-Oxohexanoyl-CoA  (cytosol)
   KEGG R04748; MetaNetX MNXR100543

16. (S)-Hydroxyhexanoyl-CoA hydro-lyase (rxn03250_c0), EC 4.2.1.74
   (S)-Hydroxyhexanoyl-CoA <=> H2O + (2E)-Hexenoyl-CoA  (cytosol)
   KEGG R04749; MetaNetX MNXR97886

17. 3alpha,7alpha,24-trihydroxy-5beta-cholestanoyl-CoA:NAD+ oxidoreductase (rxn03287_c0), EC 1.1.1.35
   NAD + 3alpha,7alpha,24-Trihydroxy-5beta-cholestanoyl-CoA <=> H+ + NADH + 3alpha,7alpha-Dihydroxy-5beta-24-oxocholestanoyl-CoA  (cytosol)
   KEGG R04810; MetaNetX MNXR109134

18. 3alpha,7alpha,12alpha,24-tetrahydroxy-5beta-cholestanoyl-CoA:NAD+ oxidoreductase (rxn03289_c0), EC 1.1.1.35
   NAD + 3alpha,7alpha,12alpha,24-Tetrahydroxy-5beta-cholestanoyl-CoA <=> H+ + NADH + 3alpha,7alpha,12alpha-Trihydroxy-5beta-24-oxocholestanoyl-CoA  (cytosol)
   KEGG R04812; MetaNetX MNXR109136

19. 3alpha,7alpha,12alpha,24-tetrahydroxy-5beta-cholestanoyl-CoA:NAD+ oxidoreductase (rxn15495_c0), EC 1.1.1.35
   NAD + (24R,25R)-3alpha,7alpha,12alpha,24-Tetrahydroxy-5beta-cholestan-26- oyl-CoA <=> H+ + NADH + 3alpha,7alpha,12alpha-Trihydroxy-5beta-24-oxocholestanoyl-CoA  (cytosol)

20. (3S)-3-Hydroxyacyl-CoA:NAD+ oxidoreductase (rxn03860_c0), EC 1.1.1.35
   NAD + (Hydroxymethylphenyl)succinyl-CoA <=> H+ + NADH + Benzoylsuccinyl-CoA  (cytosol)
   KEGG R05575; MetaNetX MNXR109693

21. cis-2-Methyl-5-isopropylhexa-2,5-dienoyl-CoA hydro-lyase (rxn04274_c0), EC 4.2.1.17
   H2O + cis-2-Methyl-5-isopropylhexa-2,5-dienoyl-CoA <=> 3-Hydroxy-2,6-dimethyl-5-methylene-heptanoyl-CoA  (cytosol)
   KEGG R06411; MetaNetX MNXR110228

22. trans-2-Methyl-5-isopropylhexa-2,5-dienoyl-CoA hydro-lyase (rxn04275_c0), EC 4.2.1.17
   H2O + trans-2-Methyl-5-isopropylhexa-2,5-dienoyl-CoA <=> 3-Hydroxy-2,6-dimethyl-5-methylene-heptanoyl-CoA  (cytosol)
   KEGG R06412; MetaNetX MNXR110229

23. (S)-3-hydroxyacyl-CoA:NAD+ oxidoreductase (rxn04750_c0), EC 1.1.1.35
   H+ + NADH + 3-Oxoadipyl-CoA => NAD + (3S)-3-Hydroxyadipyl-CoA  (cytosol)
   KEGG R06941; MetaNetX MNXR100555

24. (3S)-3-hydroxyacyl-CoA hydro-lyase (rxn04751_c0), EC 4.2.1.17
   H2O + 5-Carboxy-2-pentenoyl-CoA <=> H+ + (3S)-3-Hydroxyadipyl-CoA  (cytosol)
   MetaNetX MNXR110666

25. (3S)-3-Hydroxyacyl-CoA:NAD+ oxidoreductase (rxn06037_c0), EC 1.1.1.35
   NAD + (S)-3-Hydroxyacyl-CoA <=> H+ + NADH + 3-Oxoacyl-CoA  (cytosol)
   KEGG R01778; MetaNetX MNXR100551

26. (3S)-3-Hydroxyacyl-CoA hydro-lyase (rxn06216_c0), EC 4.2.1.74
   (S)-3-Hydroxyacyl-CoA <=> H2O + trans-2-Enoyl-CoA  (cytosol)
   KEGG R02685; MetaNetX MNXR107667

27. (3R)-3-Hydroxyacyl-CoA hydro-lyase (rxn06347_c0), EC 4.2.1.17
   (R)-3-Hydroxyacyl-CoA <=> H2O + cis-2,3-Dehydroacyl-CoA  (cytosol)
   KEGG R03224; MetaNetX MNXR108030

28. (S)-3-Hydroxytetradecanoyl-CoA:NAD+ oxidoreductase (rxn06777_c0), EC 1.1.1.35
   H+ + NADH + 3-Oxotetradecanoyl-CoA => NAD + (S)-3-Hydroxytetradecanoyl-CoA  (cytosol)
   KEGG R04739; MetaNetX MNXR100547

29. (S)-3-Hydroxytetradecanoyl-CoA hydro-lyase (rxn03241_c0), EC 4.2.1.74
   (S)-3-Hydroxytetradecanoyl-CoA <=> H2O + (2E)-Tetradecenoyl-CoA  (cytosol)
   KEGG R04740; MetaNetX MNXR97891

30. rxn07679 (rxn07679_c0), EC 4.2.1.74
   3-Hydroxy-OPC8-CoA <=> H2O + trans-2-Enoyl-OPC8-CoA  (cytosol)
   KEGG R07889; MetaNetX MNXR111472

31. rxn07680 (rxn07680_c0), EC 1.1.1.35
   NAD + 3-Hydroxy-OPC8-CoA <=> H+ + NADH + 3-Oxo-OPC8-CoA  (cytosol)
   KEGG R07890; MetaNetX MNXR111473

32. rxn07683 (rxn07683_c0), EC 4.2.1.74
   3-Hydroxy-OPC6-CoA <=> H2O + trans-2-Enoyl-OPC6-CoA  (cytosol)
   KEGG R07893; MetaNetX MNXR111476

33. rxn07684 (rxn07684_c0), EC 1.1.1.35
   NAD + 3-Hydroxy-OPC6-CoA <=> H+ + NADH + 3-Oxo-OPC6-CoA  (cytosol)
   KEGG R07894; MetaNetX MNXR111477

34. rxn07687 (rxn07687_c0), EC 4.2.1.74
   3-Hydroxy-OPC4-CoA <=> H2O + trans-2-Enoyl-OPC4-CoA  (cytosol)
   KEGG R07897; MetaNetX MNXR111480

35. rxn07688 (rxn07688_c0), EC 1.1.1.35
   NAD + 3-Hydroxy-OPC4-CoA <=> H+ + NADH + 3-Oxo-OPC4-CoA  (cytosol)
   KEGG R07898; MetaNetX MNXR111481

36. 3-hydroxy-5-methylhex-4-enoyl-CoA hydro-lyase (rxn07882_c0), EC 4.2.1.17
   H2O + (2E)-5-Methylhexa-2,4-dienoyl-CoA <=> 3-Hydroxy-5-methylhex-4-enoyl-CoA  (cytosol)
   KEGG R08093; MetaNetX MNXR111672

37. 3-hydroxy-5-methylhex-4-enoyl-CoA:NAD+ oxidoreductase (rxn07883_c0), EC 1.1.1.35
   NAD + 3-Hydroxy-5-methylhex-4-enoyl-CoA <=> H+ + NADH + 5-Methyl-3-oxo-4-hexenoyl-CoA  (cytosol)
   KEGG R08094; MetaNetX MNXR111673

38. 3-hydroxyacyl-CoA dehydratase (3-hydroxyoctadecanoyl-CoA) (rxn08413_c0), EC 4.2.1.17
   (S)-3-Hydroxyoctadecanoyl-CoA <=> H2O + (2E)-Octadecenoyl-CoA  (cytosol)

39. 3-hydroxyacyl-CoA dehydrogenase (3-oxooctadecanoyl-CoA) (rxn08700_c0), EC 1.1.1.35
   NAD + (S)-3-Hydroxyoctadecanoyl-CoA => H+ + NADH + 3-Oxostearoyl-CoA  (cytosol)

40. Enoyl-CoA hydratase (rxn11152_c0), EC 4.2.1.17
   H2O + H+ + Methacrylyl-CoA <=> 3-Hydroxyisobutyryl-CoA  (cytosol)

41. 3-Hydroxy-2-methylpropanoate:NAD+ oxidoreductase (rxn15510_c0), EC 1.1.1.35
   NAD + (2R)-3-hydroxy-2-methylpropanoate <=> H+ + NADH + (2S)-2-methyl-3-oxopropanoate  (cytosol)